ME_matrix_GlcAer_WT (opencobra/cobratoolbox): Reactions with no subsystem (part 338 of 494)
Organism: an organism or community that the file does not name
61636 reactions.

- MhpB_mono + DM_MhpB_mono_ProtM_min_slack + 100000 DM_MhpB_mono_ProtM_max_slack ->. DM_MhpB_mono, no gene assigned.
- MhpB_mono + dhpppn + O2 -> MhpB_dhpppn_cplx. HPPPNDO_MhpB_A, no gene assigned.
- MhpB_dhpppn_cplx -> MhpB_hkndd_cplx. HPPPNDO_MhpB_B, no gene assigned.
- MhpB_hkndd_cplx -> H+ + hkndd + MhpB_mono_inact. HPPPNDO_MhpB_C, no gene assigned.
- MhpC_mono + H2O + hkndd -> MhpC_hkndd_cplx. HKNDDH_MhpC_A, no gene assigned.
- MhpC_hkndd_cplx -> MhpC_op4en_cplx. HKNDDH_MhpC_B, no gene assigned.
- MhpC_op4en_cplx -> H+ + 2-Oxopent-4-enoate + succ + MhpC_mono_inact. HKNDDH_MhpC_C, no gene assigned.
- MhpC_mono_inact -> MhpC_mono + DM_MhpC_mono_ProtM_min_slack + DM_MhpC_mono_ProtM_max_slack. MhpC_DREC, no gene assigned.
- MhpC_mono + DM_MhpC_mono_ProtM_min_slack + 100000 DM_MhpC_mono_ProtM_max_slack ->. DM_MhpC_mono, no gene assigned.
- MhpC_mono + H2O + hkntd -> MhpC_hkntd_cplx. HKNTDH_MhpC_A, no gene assigned.
- MhpC_hkntd_cplx -> MhpC_op4en_cplx_2. HKNTDH_MhpC_B, no gene assigned.
- MhpC_op4en_cplx_2 -> H+ + fum + 2-Oxopent-4-enoate + MhpC_mono_inact. HKNTDH_MhpC_C, no gene assigned.
- MhpD_mono + H2O + 2-Oxopent-4-enoate -> MhpD_op4en_cplx. OP4ENH_MhpD_A, no gene assigned.
- MhpD_op4en_cplx -> MhpD_4h2opntn_cplx. OP4ENH_MhpD_B, no gene assigned.
- MhpD_4h2opntn_cplx -> 4h2opntn + MhpD_mono_inact. OP4ENH_MhpD_C, no gene assigned.
- MhpE_mono + 4h2opntn -> MhpE_4h2opntn_cplx. HOPNTAL_MhpE_A, no gene assigned.
- MhpE_4h2opntn_cplx -> MhpE_acald_cplx. HOPNTAL_MhpE_B, no gene assigned.
- MhpE_acald_cplx -> Acetaldehyde + pyr + MhpE_mono_inact. HOPNTAL_MhpE_C, no gene assigned.
- MhpE_mono_inact -> MhpE_mono + DM_MhpE_mono_ProtM_min_slack + DM_MhpE_mono_ProtM_max_slack. MhpE_DREC, no gene assigned.
- MhpE_mono + DM_MhpE_mono_ProtM_min_slack + 100000 DM_MhpE_mono_ProtM_max_slack ->. DM_MhpE_mono, no gene assigned.
- MhpD_mono_inact -> MhpD_mono + DM_MhpD_mono_ProtM_min_slack + DM_MhpD_mono_ProtM_max_slack. MhpD_DREC, no gene assigned.
- MhpD_mono + DM_MhpD_mono_ProtM_min_slack + 100000 DM_MhpD_mono_ProtM_max_slack ->. DM_MhpD_mono, no gene assigned.
- HcaT_pppn[p]_cplx -> HcaT_pppn_cplx. PPPNt2rpp_HcaT[p]_B, no gene assigned.
- HcaT_pppn_cplx_R -> HcaT_pppn[p]_cplx_R. PPPNt2rpp_HcaT[p]_F, no gene assigned.
- PhoE_pppn[e]_cplx -> PhoE_pppn[p]_cplx. PPPNtex_PhoE[e]_B, no gene assigned.
- PhoE_pppn[p]_cplx_R -> PhoE_pppn[e]_cplx_R. PPPNtex_PhoE[e]_F, no gene assigned.
- OmpF_pppn[e]_cplx -> OmpF_pppn[p]_cplx. PPPNtex_OmpF[e]_B, no gene assigned.
- OmpF_pppn[p]_cplx_R -> OmpF_pppn[e]_cplx_R. PPPNtex_OmpF[e]_F, no gene assigned.
- OmpN_pppn[e]_cplx -> OmpN_pppn[p]_cplx. PPPNtex_OmpN[e]_B, no gene assigned.
- OmpN_pppn[p]_cplx_R -> OmpN_pppn[e]_cplx_R. PPPNtex_OmpN[e]_F, no gene assigned.
- OmpC_pppn[e]_cplx -> OmpC_pppn[p]_cplx. PPPNtex_OmpC[e]_B, no gene assigned.
- OmpC_pppn[p]_cplx_R -> OmpC_pppn[e]_cplx_R. PPPNtex_OmpC[e]_F, no gene assigned.
- PhoA_ppt[p]_cplx -> PhoA_h2[p]_cplx. PPTHpp_PhoA[p]_B, no gene assigned.
- PhoE_ppt[e]_cplx -> PhoE_ppt[p]_cplx. PPTtex_PhoE[e]_B, no gene assigned.
- PhoE_ppt[p]_cplx_R -> PhoE_ppt[e]_cplx_R. PPTtex_PhoE[e]_F, no gene assigned.
- OmpF_ppt[e]_cplx -> OmpF_ppt[p]_cplx. PPTtex_OmpF[e]_B, no gene assigned.
- OmpF_ppt[p]_cplx_R -> OmpF_ppt[e]_cplx_R. PPTtex_OmpF[e]_F, no gene assigned.
- OmpN_ppt[e]_cplx -> OmpN_ppt[p]_cplx. PPTtex_OmpN[e]_B, no gene assigned.
- OmpN_ppt[p]_cplx_R -> OmpN_ppt[e]_cplx_R. PPTtex_OmpN[e]_F, no gene assigned.
- OmpC_ppt[e]_cplx -> OmpC_ppt[p]_cplx. PPTtex_OmpC[e]_B, no gene assigned.
- OmpC_ppt[p]_cplx_R -> OmpC_ppt[e]_cplx_R. PPTtex_OmpC[e]_F, no gene assigned.
- DppA_mono + DppB_mono + DppC_mono + DppD_mono + DppF_mono -> DppA_DppB_DppC_DppD_DppF_cplx. DppA_DppB_DppC_DppD_DppF_cplx_FORM, no gene assigned.
- DppA_DppB_DppC_DppD_DppF_progly[p]_cplx -> DppA_DppB_DppC_DppD_DppF_progly_cplx. PROGLYabcpp_DppA_DppB_DppC_DppD_DppF[p]_B, no gene assigned.
- PhoE_progly[e]_cplx -> PhoE_progly[p]_cplx. PROGLYtex_PhoE[e]_B, no gene assigned.
- PhoE_progly[p]_cplx_R -> PhoE_progly[e]_cplx_R. PROGLYtex_PhoE[e]_F, no gene assigned.
- OmpF_progly[e]_cplx -> OmpF_progly[p]_cplx. PROGLYtex_OmpF[e]_B, no gene assigned.
- OmpF_progly[p]_cplx_R -> OmpF_progly[e]_cplx_R. PROGLYtex_OmpF[e]_F, no gene assigned.
- OmpN_progly[e]_cplx -> OmpN_progly[p]_cplx. PROGLYtex_OmpN[e]_B, no gene assigned.
- OmpN_progly[p]_cplx_R -> OmpN_progly[e]_cplx_R. PROGLYtex_OmpN[e]_F, no gene assigned.
- OmpC_progly[e]_cplx -> OmpC_progly[p]_cplx. PROGLYtex_OmpC[e]_B, no gene assigned.
- OmpC_progly[p]_cplx_R -> OmpC_progly[e]_cplx_R. PROGLYtex_OmpC[e]_F, no gene assigned.
- ProV_mono + ProW_mono + ProX_mono -> ProV_ProW_ProX_cplx. ProV_ProW_ProX_cplx_FORM, no gene assigned.
- ProV_ProW_ProX_pro-L[p]_cplx -> ProV_ProW_ProX_pro-L_cplx. PROabcpp_ProV_ProW_ProX[p]_B, no gene assigned.
- ProP_pro-L[p]_cplx -> ProP_pro-L_cplx. PROt2rpp_ProP[p]_B, no gene assigned.
- ProP_pro-L_cplx_R -> ProP_pro-L[p]_cplx_R. PROt2rpp_ProP[p]_F, no gene assigned.
- PutP_pro-L[p]_cplx -> PutP_na1_cplx. PROt4pp_PutP[p]_B, no gene assigned.
- PhoE_pro-L[e]_cplx -> PhoE_pro-L[p]_cplx. PROtex_PhoE[e]_B, no gene assigned.
- PhoE_pro-L[p]_cplx_R -> PhoE_pro-L[e]_cplx_R. PROtex_PhoE[e]_F, no gene assigned.
- OmpF_pro-L[e]_cplx -> OmpF_pro-L[p]_cplx. PROtex_OmpF[e]_B, no gene assigned.
- OmpF_pro-L[p]_cplx_R -> OmpF_pro-L[e]_cplx_R. PROtex_OmpF[e]_F, no gene assigned.
- OmpN_pro-L[e]_cplx -> OmpN_pro-L[p]_cplx. PROtex_OmpN[e]_B, no gene assigned.
- OmpN_pro-L[p]_cplx_R -> OmpN_pro-L[e]_cplx_R. PROtex_OmpN[e]_F, no gene assigned.
- OmpC_pro-L[e]_cplx -> OmpC_pro-L[p]_cplx. PROtex_OmpC[e]_B, no gene assigned.
- OmpC_pro-L[p]_cplx_R -> OmpC_pro-L[e]_cplx_R. PROtex_OmpC[e]_F, no gene assigned.
- FrlA_psclys[p]_cplx -> FrlA_psclys_cplx. PSCLYSt2pp_FrlA[p]_B, no gene assigned.
- OmpC_psclys[e]_cplx -> OmpC_psclys[p]_cplx. PSCLYStex_OmpC[e]_B, no gene assigned.
- OmpC_psclys[p]_cplx_R -> OmpC_psclys[e]_cplx_R. PSCLYStex_OmpC[e]_F, no gene assigned.
- OmpN_psclys[e]_cplx -> OmpN_psclys[p]_cplx. PSCLYStex_OmpN[e]_B, no gene assigned.
- OmpN_psclys[p]_cplx_R -> OmpN_psclys[e]_cplx_R. PSCLYStex_OmpN[e]_F, no gene assigned.
- PhoE_psclys[e]_cplx -> PhoE_psclys[p]_cplx. PSCLYStex_PhoE[e]_B, no gene assigned.
- PhoE_psclys[p]_cplx_R -> PhoE_psclys[e]_cplx_R. PSCLYStex_PhoE[e]_F, no gene assigned.
- OmpF_psclys[e]_cplx -> OmpF_psclys[p]_cplx. PSCLYStex_OmpF[e]_B, no gene assigned.
- OmpF_psclys[p]_cplx_R -> OmpF_psclys[e]_cplx_R. PSCLYStex_OmpF[e]_F, no gene assigned.
- PhoE_pser-L[e]_cplx -> PhoE_pser-L[p]_cplx. PSERtex_PhoE[e]_B, no gene assigned.
- PhoE_pser-L[p]_cplx_R -> PhoE_pser-L[e]_cplx_R. PSERtex_PhoE[e]_F, no gene assigned.
- OmpF_pser-L[e]_cplx -> OmpF_pser-L[p]_cplx. PSERtex_OmpF[e]_B, no gene assigned.
- OmpF_pser-L[p]_cplx_R -> OmpF_pser-L[e]_cplx_R. PSERtex_OmpF[e]_F, no gene assigned.
- OmpN_pser-L[e]_cplx -> OmpN_pser-L[p]_cplx. PSERtex_OmpN[e]_B, no gene assigned.
- OmpN_pser-L[p]_cplx_R -> OmpN_pser-L[e]_cplx_R. PSERtex_OmpN[e]_F, no gene assigned.
- OmpC_pser-L[e]_cplx -> OmpC_pser-L[p]_cplx. PSERtex_OmpC[e]_B, no gene assigned.
- OmpC_pser-L[p]_cplx_R -> OmpC_pser-L[e]_cplx_R. PSERtex_OmpC[e]_F, no gene assigned.
- AphA_pser-L[p]_cplx -> AphA_ser-L[p]_cplx. PSP_Lpp_AphA[p]_B, no gene assigned.
- AphA_thrp[p]_cplx -> AphA_thr-L[p]_cplx. PTHRpp_AphA[p]_B, no gene assigned.
- PotE_ptrc[p]_cplx -> PotE_orn[p]_cplx. PTRCORNt7pp_PotE[p]_B, no gene assigned.
- PotE_orn[p]_cplx_R -> PotE_ptrc[p]_cplx_R. PTRCORNt7pp_PotE[p]_F, no gene assigned.
- YdcS_YdcT_YdcU_YdcV_ptrc[p]_cplx -> YdcS_YdcT_YdcU_YdcV_ptrc_cplx. PTRCabcpp_YdcS_YdcT_YdcU_YdcV[p]_B, no gene assigned.
- PotF_mono + PotG_mono + PotH_mono + PotI_mono -> PotF_PotG_PotH_PotI_cplx. PotF_PotG_PotH_PotI_cplx_FORM, no gene assigned.
- PotF_PotG_PotH_PotI_ptrc[p]_cplx -> PotF_PotG_PotH_PotI_ptrc_cplx. PTRCabcpp_PotF_PotG_PotH_PotI[p]_B, no gene assigned.
- PotA_PotB_PotC_PotD_ptrc[p]_cplx -> PotA_PotB_PotC_PotD_ptrc_cplx. PTRCabcpp_PotA_PotB_PotC_PotD[p]_B, no gene assigned.
- PuuP_ptrc[p]_cplx -> PuuP_ptrc_cplx. PTRCt2pp_PuuP[p]_B, no gene assigned.
- PotE_ptrc[p]_cplx_3 -> PotE_ptrc_cplx. PTRCt2pp_PotE[p]_B, no gene assigned.
- PhoE_ptrc[e]_cplx -> PhoE_ptrc[p]_cplx. PTRCtex_PhoE[e]_B, no gene assigned.
- PhoE_ptrc[p]_cplx_R -> PhoE_ptrc[e]_cplx_R. PTRCtex_PhoE[e]_F, no gene assigned.
- OmpF_ptrc[e]_cplx -> OmpF_ptrc[p]_cplx. PTRCtex_OmpF[e]_B, no gene assigned.
- OmpF_ptrc[p]_cplx_R -> OmpF_ptrc[e]_cplx_R. PTRCtex_OmpF[e]_F, no gene assigned.
- OmpN_ptrc[e]_cplx -> OmpN_ptrc[p]_cplx. PTRCtex_OmpN[e]_B, no gene assigned.
- OmpN_ptrc[p]_cplx_R -> OmpN_ptrc[e]_cplx_R. PTRCtex_OmpN[e]_F, no gene assigned.
- OmpC_ptrc[e]_cplx -> OmpC_ptrc[p]_cplx. PTRCtex_OmpC[e]_B, no gene assigned.
- OmpC_ptrc[p]_cplx_R -> OmpC_ptrc[e]_cplx_R. PTRCtex_OmpC[e]_F, no gene assigned.
- PhoE_pyr[e]_cplx -> PhoE_pyr[p]_cplx. PYRtex_PhoE[e]_B, no gene assigned.
- PhoE_pyr[p]_cplx_R -> PhoE_pyr[e]_cplx_R. PYRtex_PhoE[e]_F, no gene assigned.
- OmpF_pyr[e]_cplx -> OmpF_pyr[p]_cplx. PYRtex_OmpF[e]_B, no gene assigned.
- OmpF_pyr[p]_cplx_R -> OmpF_pyr[e]_cplx_R. PYRtex_OmpF[e]_F, no gene assigned.
- OmpN_pyr[e]_cplx -> OmpN_pyr[p]_cplx. PYRtex_OmpN[e]_B, no gene assigned.
- OmpN_pyr[p]_cplx_R -> OmpN_pyr[e]_cplx_R. PYRtex_OmpN[e]_F, no gene assigned.
- OmpC_pyr[e]_cplx -> OmpC_pyr[p]_cplx. PYRtex_OmpC[e]_B, no gene assigned.
- OmpC_pyr[p]_cplx_R -> OmpC_pyr[e]_cplx_R. PYRtex_OmpC[e]_F, no gene assigned.
- AphA_r5p[p]_cplx -> AphA_rib-D[p]_cplx. R5PPpp_AphA[p]_B, no gene assigned.
- PhoE_r5p[e]_cplx -> PhoE_r5p[p]_cplx. R5Ptex_PhoE[e]_B, no gene assigned.
- PhoE_r5p[p]_cplx_R -> PhoE_r5p[e]_cplx_R. R5Ptex_PhoE[e]_F, no gene assigned.
- OmpF_r5p[e]_cplx -> OmpF_r5p[p]_cplx. R5Ptex_OmpF[e]_B, no gene assigned.
- OmpF_r5p[p]_cplx_R -> OmpF_r5p[e]_cplx_R. R5Ptex_OmpF[e]_F, no gene assigned.
- OmpN_r5p[e]_cplx -> OmpN_r5p[p]_cplx. R5Ptex_OmpN[e]_B, no gene assigned.
- OmpN_r5p[p]_cplx_R -> OmpN_r5p[e]_cplx_R. R5Ptex_OmpN[e]_F, no gene assigned.
- OmpC_r5p[e]_cplx -> OmpC_r5p[p]_cplx. R5Ptex_OmpC[e]_B, no gene assigned.
- OmpC_r5p[p]_cplx_R -> OmpC_r5p[e]_cplx_R. R5Ptex_OmpC[e]_F, no gene assigned.
- YjfF_mono + YtfQ_mono + YtfR_mono + YtfT_mono -> YjfF_YtfQ_YtfR_YtfT_cplx. YjfF_YtfQ_YtfR_YtfT_cplx_FORM, no gene assigned.
- YjfF_YtfQ_YtfR_YtfT_rib-D[p]_cplx -> YjfF_YtfQ_YtfR_YtfT_rib-D_cplx. RIBabcpp_YjfF_YtfQ_YtfR_YtfT[p]_B, no gene assigned.
- RbsA_RbsB_RbsC_RbsD_rib-D[p]_cplx -> RbsA_RbsB_RbsC_RbsD_rib-D_cplx. RIBabcpp_RbsA_RbsB_RbsC_RbsD[p]_B, no gene assigned.
- AlsA_mono + AlsB_mono + AlsC_mono -> AlsA_AlsB_AlsC_cplx. AlsA_AlsB_AlsC_cplx_FORM, no gene assigned.
- AlsA_AlsB_AlsC_rib-D[p]_cplx -> AlsA_AlsB_AlsC_rib-D_cplx. RIBabcpp_AlsA_AlsB_AlsC[p]_B, no gene assigned.
- PhoE_rib-D[e]_cplx -> PhoE_rib-D[p]_cplx. RIBtex_PhoE[e]_B, no gene assigned.
- PhoE_rib-D[p]_cplx_R -> PhoE_rib-D[e]_cplx_R. RIBtex_PhoE[e]_F, no gene assigned.
- OmpF_rib-D[e]_cplx -> OmpF_rib-D[p]_cplx. RIBtex_OmpF[e]_B, no gene assigned.
- OmpF_rib-D[p]_cplx_R -> OmpF_rib-D[e]_cplx_R. RIBtex_OmpF[e]_F, no gene assigned.
- OmpN_rib-D[e]_cplx -> OmpN_rib-D[p]_cplx. RIBtex_OmpN[e]_B, no gene assigned.
- OmpN_rib-D[p]_cplx_R -> OmpN_rib-D[e]_cplx_R. RIBtex_OmpN[e]_F, no gene assigned.
- OmpC_rib-D[e]_cplx -> OmpC_rib-D[p]_cplx. RIBtex_OmpC[e]_B, no gene assigned.
- OmpC_rib-D[p]_cplx_R -> OmpC_rib-D[e]_cplx_R. RIBtex_OmpC[e]_F, no gene assigned.
- PhoE_rmn[e]_cplx -> PhoE_rmn[p]_cplx. RMNtex_PhoE[e]_B, no gene assigned.
- PhoE_rmn[p]_cplx_R -> PhoE_rmn[e]_cplx_R. RMNtex_PhoE[e]_F, no gene assigned.
- OmpF_rmn[e]_cplx -> OmpF_rmn[p]_cplx. RMNtex_OmpF[e]_B, no gene assigned.
- OmpF_rmn[p]_cplx_R -> OmpF_rmn[e]_cplx_R. RMNtex_OmpF[e]_F, no gene assigned.
- OmpN_rmn[e]_cplx -> OmpN_rmn[p]_cplx. RMNtex_OmpN[e]_B, no gene assigned.
- OmpN_rmn[p]_cplx_R -> OmpN_rmn[e]_cplx_R. RMNtex_OmpN[e]_F, no gene assigned.
- OmpC_rmn[e]_cplx -> OmpC_rmn[p]_cplx. RMNtex_OmpC[e]_B, no gene assigned.
- OmpC_rmn[p]_cplx_R -> OmpC_rmn[e]_cplx_R. RMNtex_OmpC[e]_F, no gene assigned.
- RhaT_rmn[p]_cplx -> RhaT_rmn_cplx. RMNtpp_RhaT[p]_B, no gene assigned.
- FldA_mono + Fpr_mono + NrdD_mono + NrdG_mono -> FldA_Fpr_NrdD_NrdG_cplx. FldA_Fpr_NrdD_NrdG_cplx_FORM, no gene assigned.
- FldB_mono + NrdD_mono -> FldB_NrdD_cplx. FldB_NrdD_cplx_FORM, no gene assigned.
- FldA_mono + NrdD_mono -> FldA_NrdD_cplx. FldA_NrdD_cplx_FORM, no gene assigned.
- FldB_mono + Fpr_mono + NrdD_mono + NrdG_mono -> FldB_Fpr_NrdD_NrdG_cplx. FldB_Fpr_NrdD_NrdG_cplx_FORM, no gene assigned.
- CysD_mono + CysN_mono -> CysN_CysD_cplx. CysN_CysD_cplx_FORM, no gene assigned.
- ATP C10H12N5O13P3 + GTP C10H12N5O14P3 + H2O + so4 + CysN_CysD_cplx -> CysN_CysD_so4_cplx. SADT2_CysN_CysD_A, no gene assigned.
- CysN_CysD_so4_cplx -> CysN_CysD_aps_cplx. SADT2_CysN_CysD_B, no gene assigned.
- CysN_CysD_aps_cplx -> GDP C10H12N5O11P2 + Phosphate + Diphosphate + aps + CysN_CysD_cplx_inact. SADT2_CysN_CysD_C, no gene assigned.
- CysN_CysD_cplx_inact -> CysN_CysD_cplx + DM_CysN_CysD_cplx_ProtM_min_slack + DM_CysN_CysD_cplx_ProtM_max_slack. CysN_CysD_DREC, no gene assigned.
- CysN_CysD_cplx + DM_CysN_CysD_cplx_ProtM_min_slack + 100000 DM_CysN_CysD_cplx_ProtM_max_slack ->. DM_CysN_CysD_cplx, no gene assigned.
- CysC_mono + ATP C10H12N5O13P3 + aps -> CysC_aps_cplx. ADSK_CysC_A, no gene assigned.
- CysC_aps_cplx -> CysC_paps_cplx. ADSK_CysC_B, no gene assigned.
- CysC_paps_cplx -> ADP C10H12N5O10P2 + H+ + paps + CysC_mono_inact. ADSK_CysC_C, no gene assigned.
- CysC_mono_inact -> CysC_mono + DM_CysC_mono_ProtM_min_slack + DM_CysC_mono_ProtM_max_slack. CysC_DREC, no gene assigned.
- CysC_mono + DM_CysC_mono_ProtM_min_slack + 100000 DM_CysC_mono_ProtM_max_slack ->. DM_CysC_mono, no gene assigned.
- PtsH_mono + PtsI_mono + SrlA_mono + SrlB_mono + SrlE_mono -> PtsH_PtsI_SrlA_SrlB_SrlE_cplx. PtsH_PtsI_SrlA_SrlB_SrlE_cplx_FORM, no gene assigned.
- PtsH_PtsI_SrlA_SrlB_SrlE_sbt-D[p]_cplx -> PtsH_PtsI_SrlA_SrlB_SrlE_sbt6p_cplx. SBTptspp_PtsH_PtsI_SrlA_SrlB_SrlE[p]_B, no gene assigned.
- PhoE_sbt-D[e]_cplx -> PhoE_sbt-D[p]_cplx. SBTtex_PhoE[e]_B, no gene assigned.
- PhoE_sbt-D[p]_cplx_R -> PhoE_sbt-D[e]_cplx_R. SBTtex_PhoE[e]_F, no gene assigned.
- OmpF_sbt-D[e]_cplx -> OmpF_sbt-D[p]_cplx. SBTtex_OmpF[e]_B, no gene assigned.
- OmpF_sbt-D[p]_cplx_R -> OmpF_sbt-D[e]_cplx_R. SBTtex_OmpF[e]_F, no gene assigned.
- OmpN_sbt-D[e]_cplx -> OmpN_sbt-D[p]_cplx. SBTtex_OmpN[e]_B, no gene assigned.
- OmpN_sbt-D[p]_cplx_R -> OmpN_sbt-D[e]_cplx_R. SBTtex_OmpN[e]_F, no gene assigned.
- OmpC_sbt-D[e]_cplx -> OmpC_sbt-D[p]_cplx. SBTtex_OmpC[e]_B, no gene assigned.
- OmpC_sbt-D[p]_cplx_R -> OmpC_sbt-D[e]_cplx_R. SBTtex_OmpC[e]_F, no gene assigned.
- SdaC_ser-L[p]_cplx -> SdaC_ser-L_cplx. SERt2rpp_SdaC[p]_B, no gene assigned.
- SdaC_ser-L_cplx_R -> SdaC_ser-L[p]_cplx_R. SERt2rpp_SdaC[p]_F, no gene assigned.
- TdcC_ser-L[p]_cplx -> TdcC_ser-L_cplx. SERt2rpp_TdcC[p]_B, no gene assigned.
- TdcC_ser-L_cplx_R -> TdcC_ser-L[p]_cplx_R. SERt2rpp_TdcC[p]_F, no gene assigned.
- SstT_ser-L[p]_cplx -> SstT_na1_cplx. SERt4pp_SstT[p]_B, no gene assigned.
- PhoE_ser-L[e]_cplx -> PhoE_ser-L[p]_cplx. SERtex_PhoE[e]_B, no gene assigned.
- PhoE_ser-L[p]_cplx_R -> PhoE_ser-L[e]_cplx_R. SERtex_PhoE[e]_F, no gene assigned.
- OmpF_ser-L[e]_cplx -> OmpF_ser-L[p]_cplx. SERtex_OmpF[e]_B, no gene assigned.
- OmpF_ser-L[p]_cplx_R -> OmpF_ser-L[e]_cplx_R. SERtex_OmpF[e]_F, no gene assigned.
- OmpN_ser-L[e]_cplx -> OmpN_ser-L[p]_cplx. SERtex_OmpN[e]_B, no gene assigned.
- OmpN_ser-L[p]_cplx_R -> OmpN_ser-L[e]_cplx_R. SERtex_OmpN[e]_F, no gene assigned.
- OmpC_ser-L[e]_cplx -> OmpC_ser-L[p]_cplx. SERtex_OmpC[e]_B, no gene assigned.
- OmpC_ser-L[p]_cplx_R -> OmpC_ser-L[e]_cplx_R. SERtex_OmpC[e]_F, no gene assigned.
- ShiA_skm[p]_cplx -> ShiA_skm_cplx. SKMt2pp_ShiA[p]_B, no gene assigned.
- PhoE_skm[e]_cplx -> PhoE_skm[p]_cplx. SKMtex_PhoE[e]_B, no gene assigned.
- PhoE_skm[p]_cplx_R -> PhoE_skm[e]_cplx_R. SKMtex_PhoE[e]_F, no gene assigned.
- OmpF_skm[e]_cplx -> OmpF_skm[p]_cplx. SKMtex_OmpF[e]_B, no gene assigned.
- OmpF_skm[p]_cplx_R -> OmpF_skm[e]_cplx_R. SKMtex_OmpF[e]_F, no gene assigned.
- OmpN_skm[e]_cplx -> OmpN_skm[p]_cplx. SKMtex_OmpN[e]_B, no gene assigned.
- OmpN_skm[p]_cplx_R -> OmpN_skm[e]_cplx_R. SKMtex_OmpN[e]_F, no gene assigned.
- OmpC_skm[e]_cplx -> OmpC_skm[p]_cplx. SKMtex_OmpC[e]_B, no gene assigned.
- OmpC_skm[p]_cplx_R -> OmpC_skm[e]_cplx_R. SKMtex_OmpC[e]_F, no gene assigned.
- PhoE_so2[e]_cplx -> PhoE_so2[p]_cplx. SO2tex_PhoE[e]_B, no gene assigned.
- PhoE_so2[p]_cplx_R -> PhoE_so2[e]_cplx_R. SO2tex_PhoE[e]_F, no gene assigned.
- OmpF_so2[e]_cplx -> OmpF_so2[p]_cplx. SO2tex_OmpF[e]_B, no gene assigned.
- OmpF_so2[p]_cplx_R -> OmpF_so2[e]_cplx_R. SO2tex_OmpF[e]_F, no gene assigned.
- OmpN_so2[e]_cplx -> OmpN_so2[p]_cplx. SO2tex_OmpN[e]_B, no gene assigned.
- OmpN_so2[p]_cplx_R -> OmpN_so2[e]_cplx_R. SO2tex_OmpN[e]_F, no gene assigned.
- OmpC_so2[e]_cplx -> OmpC_so2[p]_cplx. SO2tex_OmpC[e]_B, no gene assigned.
- OmpC_so2[p]_cplx_R -> OmpC_so2[e]_cplx_R. SO2tex_OmpC[e]_F, no gene assigned.
- OmpN_so3[e]_cplx -> OmpN_so3[p]_cplx. SO3tex_OmpN[e]_B, no gene assigned.
- OmpN_so3[p]_cplx_R -> OmpN_so3[e]_cplx_R. SO3tex_OmpN[e]_F, no gene assigned.
- OmpC_so3[e]_cplx -> OmpC_so3[p]_cplx. SO3tex_OmpC[e]_B, no gene assigned.
- OmpC_so3[p]_cplx_R -> OmpC_so3[e]_cplx_R. SO3tex_OmpC[e]_F, no gene assigned.
- PhoE_so3[e]_cplx -> PhoE_so3[p]_cplx. SO3tex_PhoE[e]_B, no gene assigned.
- PhoE_so3[p]_cplx_R -> PhoE_so3[e]_cplx_R. SO3tex_PhoE[e]_F, no gene assigned.
- OmpF_so3[e]_cplx -> OmpF_so3[p]_cplx. SO3tex_OmpF[e]_B, no gene assigned.
- OmpF_so3[p]_cplx_R -> OmpF_so3[e]_cplx_R. SO3tex_OmpF[e]_F, no gene assigned.
- PhoE_so4[e]_cplx -> PhoE_so4[p]_cplx. SO4tex_PhoE[e]_B, no gene assigned.
- PhoE_so4[p]_cplx_R -> PhoE_so4[e]_cplx_R. SO4tex_PhoE[e]_F, no gene assigned.
- OmpF_so4[e]_cplx -> OmpF_so4[p]_cplx. SO4tex_OmpF[e]_B, no gene assigned.
- OmpF_so4[p]_cplx_R -> OmpF_so4[e]_cplx_R. SO4tex_OmpF[e]_F, no gene assigned.
- OmpN_so4[e]_cplx -> OmpN_so4[p]_cplx. SO4tex_OmpN[e]_B, no gene assigned.
- OmpN_so4[p]_cplx_R -> OmpN_so4[e]_cplx_R. SO4tex_OmpN[e]_F, no gene assigned.
- OmpC_so4[e]_cplx -> OmpC_so4[p]_cplx. SO4tex_OmpC[e]_B, no gene assigned.
- OmpC_so4[p]_cplx_R -> OmpC_so4[e]_cplx_R. SO4tex_OmpC[e]_F, no gene assigned.
- PotA_mono + PotB_mono + PotC_mono + PotD_mono -> PotA_PotB_PotC_PotD_cplx. PotA_PotB_PotC_PotD_cplx_FORM, no gene assigned.
- PotA_PotB_PotC_PotD_spmd[p]_cplx -> PotA_PotB_PotC_PotD_spmd_cplx. SPMDabcpp_PotA_PotB_PotC_PotD[p]_B, no gene assigned.
- YdcS_mono + YdcT_mono + YdcU_mono + YdcV_mono -> YdcS_YdcT_YdcU_YdcV_cplx. YdcS_YdcT_YdcU_YdcV_cplx_FORM, no gene assigned.
- YdcS_YdcT_YdcU_YdcV_spmd[p]_cplx -> YdcS_YdcT_YdcU_YdcV_spmd_cplx. SPMDabcpp_YdcS_YdcT_YdcU_YdcV[p]_B, no gene assigned.
- PhoE_spmd[e]_cplx -> PhoE_spmd[p]_cplx. SPMDtex_PhoE[e]_B, no gene assigned.
- PhoE_spmd[p]_cplx_R -> PhoE_spmd[e]_cplx_R. SPMDtex_PhoE[e]_F, no gene assigned.
- OmpF_spmd[e]_cplx -> OmpF_spmd[p]_cplx. SPMDtex_OmpF[e]_B, no gene assigned.
- OmpF_spmd[p]_cplx_R -> OmpF_spmd[e]_cplx_R. SPMDtex_OmpF[e]_F, no gene assigned.
- OmpN_spmd[e]_cplx -> OmpN_spmd[p]_cplx. SPMDtex_OmpN[e]_B, no gene assigned.
- OmpN_spmd[p]_cplx_R -> OmpN_spmd[e]_cplx_R. SPMDtex_OmpN[e]_F, no gene assigned.
- OmpC_spmd[e]_cplx -> OmpC_spmd[p]_cplx. SPMDtex_OmpC[e]_B, no gene assigned.
- OmpC_spmd[p]_cplx_R -> OmpC_spmd[e]_cplx_R. SPMDtex_OmpC[e]_F, no gene assigned.
- SodC_o2s[p]_cplx -> SodC_h2o2[p]_cplx. SPODMpp_SodC[p]_B, no gene assigned.
- DctA_succ[p]_cplx -> DctA_succ_cplx. SUCCt2_2pp_DctA[p]_B, no gene assigned.
- DcuB_succ[p]_cplx -> DcuB_succ_cplx. SUCCt2_3pp_DcuB[p]_B, no gene assigned.
- DcuA_succ[p]_cplx -> DcuA_succ_cplx. SUCCt2_3pp_DcuA[p]_B, no gene assigned.
- PhoE_succ[e]_cplx -> PhoE_succ[p]_cplx. SUCCtex_PhoE[e]_B, no gene assigned.
- PhoE_succ[p]_cplx_R -> PhoE_succ[e]_cplx_R. SUCCtex_PhoE[e]_F, no gene assigned.
- OmpF_succ[e]_cplx -> OmpF_succ[p]_cplx. SUCCtex_OmpF[e]_B, no gene assigned.
- OmpF_succ[p]_cplx_R -> OmpF_succ[e]_cplx_R. SUCCtex_OmpF[e]_F, no gene assigned.
- OmpN_succ[e]_cplx -> OmpN_succ[p]_cplx. SUCCtex_OmpN[e]_B, no gene assigned.
- OmpN_succ[p]_cplx_R -> OmpN_succ[e]_cplx_R. SUCCtex_OmpN[e]_F, no gene assigned.
- OmpC_succ[e]_cplx -> OmpC_succ[p]_cplx. SUCCtex_OmpC[e]_B, no gene assigned.
- OmpC_succ[p]_cplx_R -> OmpC_succ[e]_cplx_R. SUCCtex_OmpC[e]_F, no gene assigned.
- DcuB_fum[p]_cplx_2 -> DcuB_succ[p]_cplx_2. SUCFUMtpp_DcuB[p]_B, no gene assigned.
- DcuB_succ[p]_cplx_R -> DcuB_fum[p]_cplx_R. SUCFUMtpp_DcuB[p]_F, no gene assigned.
- DcuC_fum[p]_cplx_2 -> DcuC_succ[p]_cplx. SUCFUMtpp_DcuC[p]_B, no gene assigned.
- DcuC_succ[p]_cplx_R -> DcuC_fum[p]_cplx_R. SUCFUMtpp_DcuC[p]_F, no gene assigned.
- DcuA_fum[p]_cplx_2 -> DcuA_succ[p]_cplx_2. SUCFUMtpp_DcuA[p]_B, no gene assigned.
- DcuA_succ[p]_cplx_R -> DcuA_fum[p]_cplx_R. SUCFUMtpp_DcuA[p]_F, no gene assigned.
- PhoE_sucr[e]_cplx -> PhoE_sucr[p]_cplx. SUCRtex_PhoE[e]_B, no gene assigned.
- PhoE_sucr[p]_cplx_R -> PhoE_sucr[e]_cplx_R. SUCRtex_PhoE[e]_F, no gene assigned.
- OmpF_sucr[e]_cplx -> OmpF_sucr[p]_cplx. SUCRtex_OmpF[e]_B, no gene assigned.
- OmpF_sucr[p]_cplx_R -> OmpF_sucr[e]_cplx_R. SUCRtex_OmpF[e]_F, no gene assigned.
- OmpN_sucr[e]_cplx -> OmpN_sucr[p]_cplx. SUCRtex_OmpN[e]_B, no gene assigned.
- OmpN_sucr[p]_cplx_R -> OmpN_sucr[e]_cplx_R. SUCRtex_OmpN[e]_F, no gene assigned.
- OmpC_sucr[e]_cplx -> OmpC_sucr[p]_cplx. SUCRtex_OmpC[e]_B, no gene assigned.
- OmpC_sucr[p]_cplx_R -> OmpC_sucr[e]_cplx_R. SUCRtex_OmpC[e]_F, no gene assigned.
- Crr_MurP_PtsH_PtsI_sucr[p]_cplx -> Crr_MurP_PtsH_PtsI_suc6p_cplx. SUCptspp_Crr_MurP_PtsH_PtsI[p]_B, no gene assigned.
- SsuA_mono + SsuB_mono + SsuC_mono -> SsuA_SsuB_SsuC_cplx. SsuA_SsuB_SsuC_cplx_FORM, no gene assigned.
- SsuA_SsuB_SsuC_sulfac[p]_cplx -> SsuA_SsuB_SsuC_sulfac_cplx. SULFACabcpp_SsuA_SsuB_SsuC[p]_B, no gene assigned.
- PhoE_sulfac[e]_cplx -> PhoE_sulfac[p]_cplx. SULFACtex_PhoE[e]_B, no gene assigned.
- PhoE_sulfac[p]_cplx_R -> PhoE_sulfac[e]_cplx_R. SULFACtex_PhoE[e]_F, no gene assigned.
- OmpF_sulfac[e]_cplx -> OmpF_sulfac[p]_cplx. SULFACtex_OmpF[e]_B, no gene assigned.
- OmpF_sulfac[p]_cplx_R -> OmpF_sulfac[e]_cplx_R. SULFACtex_OmpF[e]_F, no gene assigned.
- OmpN_sulfac[e]_cplx -> OmpN_sulfac[p]_cplx. SULFACtex_OmpN[e]_B, no gene assigned.
- OmpN_sulfac[p]_cplx_R -> OmpN_sulfac[e]_cplx_R. SULFACtex_OmpN[e]_F, no gene assigned.
- OmpC_sulfac[e]_cplx -> OmpC_sulfac[p]_cplx. SULFACtex_OmpC[e]_B, no gene assigned.
- OmpC_sulfac[p]_cplx_R -> OmpC_sulfac[e]_cplx_R. SULFACtex_OmpC[e]_F, no gene assigned.
- CysA_CysU_CysW_Sbp_so4[p]_cplx -> CysA_CysU_CysW_Sbp_so4_cplx. SULabcpp_CysA_CysU_CysW_Sbp[p]_B, no gene assigned.
- ModA_ModB_ModC_so4[p]_cplx -> ModA_ModB_ModC_so4_cplx. SULabcpp_ModA_ModB_ModC[p]_B, no gene assigned.
- CysA_CysP_CysU_CysW_so4[p]_cplx -> CysA_CysP_CysU_CysW_so4_cplx. SULabcpp_CysA_CysP_CysU_CysW[p]_B, no gene assigned.
- TtdA_mono + TtdB_mono -> TtdA_TtdB_cplx. TtdA_TtdB_cplx_FORM, no gene assigned.
- tartr-L + TtdA_TtdB_cplx -> TtdA_TtdB_tartr-L_cplx. TARTD_TtdA_TtdB_A, no gene assigned.
- TtdA_TtdB_tartr-L_cplx -> TtdA_TtdB_oaa_cplx. TARTD_TtdA_TtdB_B, no gene assigned.
- TtdA_TtdB_oaa_cplx -> H2O + oaa + TtdA_TtdB_cplx_inact. TARTD_TtdA_TtdB_C, no gene assigned.
- TtdA_TtdB_cplx_inact -> TtdA_TtdB_cplx + DM_TtdA_TtdB_cplx_ProtM_min_slack + DM_TtdA_TtdB_cplx_ProtM_max_slack. TtdA_TtdB_DREC, no gene assigned.
- TtdA_TtdB_cplx + DM_TtdA_TtdB_cplx_ProtM_min_slack + 100000 DM_TtdA_TtdB_cplx_ProtM_max_slack ->. DM_TtdA_TtdB_cplx, no gene assigned.
- YgjE_tartr-L[p]_cplx -> YgjE_tartr-L_cplx. TARTRt7pp_YgjE[p]_B, no gene assigned.
- YgjE_tartr-L_cplx_R -> YgjE_tartr-L[p]_cplx_R. TARTRt7pp_YgjE[p]_F, no gene assigned.
- PhoE_tartr-L[e]_cplx -> PhoE_tartr-L[p]_cplx. TARTRtex_PhoE[e]_B, no gene assigned.
- PhoE_tartr-L[p]_cplx_R -> PhoE_tartr-L[e]_cplx_R. TARTRtex_PhoE[e]_F, no gene assigned.
- OmpF_tartr-L[e]_cplx -> OmpF_tartr-L[p]_cplx. TARTRtex_OmpF[e]_B, no gene assigned.
- OmpF_tartr-L[p]_cplx_R -> OmpF_tartr-L[e]_cplx_R. TARTRtex_OmpF[e]_F, no gene assigned.
- OmpN_tartr-L[e]_cplx -> OmpN_tartr-L[p]_cplx. TARTRtex_OmpN[e]_B, no gene assigned.
- OmpN_tartr-L[p]_cplx_R -> OmpN_tartr-L[e]_cplx_R. TARTRtex_OmpN[e]_F, no gene assigned.
- OmpC_tartr-L[e]_cplx -> OmpC_tartr-L[p]_cplx. TARTRtex_OmpC[e]_B, no gene assigned.
- OmpC_tartr-L[p]_cplx_R -> OmpC_tartr-L[e]_cplx_R. TARTRtex_OmpC[e]_F, no gene assigned.
- TauA_mono + TauB_mono + TauC_mono -> TauA_TauB_TauC_cplx. TauA_TauB_TauC_cplx_FORM, no gene assigned.
- TauA_TauB_TauC_taur[p]_cplx -> TauA_TauB_TauC_taur_cplx. TAURabcpp_TauA_TauB_TauC[p]_B, no gene assigned.
- PhoE_taur[e]_cplx -> PhoE_taur[p]_cplx. TAURtex_PhoE[e]_B, no gene assigned.
- PhoE_taur[p]_cplx_R -> PhoE_taur[e]_cplx_R. TAURtex_PhoE[e]_F, no gene assigned.
- OmpF_taur[e]_cplx -> OmpF_taur[p]_cplx. TAURtex_OmpF[e]_B, no gene assigned.
- OmpF_taur[p]_cplx_R -> OmpF_taur[e]_cplx_R. TAURtex_OmpF[e]_F, no gene assigned.
- OmpN_taur[e]_cplx -> OmpN_taur[p]_cplx. TAURtex_OmpN[e]_B, no gene assigned.
- OmpN_taur[p]_cplx_R -> OmpN_taur[e]_cplx_R. TAURtex_OmpN[e]_F, no gene assigned.
- OmpC_taur[e]_cplx -> OmpC_taur[p]_cplx. TAURtex_OmpC[e]_B, no gene assigned.
- OmpC_taur[p]_cplx_R -> OmpC_taur[e]_cplx_R. TAURtex_OmpC[e]_F, no gene assigned.
- PhoE_tcynt[e]_cplx -> PhoE_tcynt[p]_cplx. TCYNTtex_PhoE[e]_B, no gene assigned.
- PhoE_tcynt[p]_cplx_R -> PhoE_tcynt[e]_cplx_R. TCYNTtex_PhoE[e]_F, no gene assigned.
- OmpF_tcynt[e]_cplx -> OmpF_tcynt[p]_cplx. TCYNTtex_OmpF[e]_B, no gene assigned.
- OmpF_tcynt[p]_cplx_R -> OmpF_tcynt[e]_cplx_R. TCYNTtex_OmpF[e]_F, no gene assigned.
- OmpN_tcynt[e]_cplx -> OmpN_tcynt[p]_cplx. TCYNTtex_OmpN[e]_B, no gene assigned.
- OmpN_tcynt[p]_cplx_R -> OmpN_tcynt[e]_cplx_R. TCYNTtex_OmpN[e]_F, no gene assigned.
- OmpC_tcynt[e]_cplx -> OmpC_tcynt[p]_cplx. TCYNTtex_OmpC[e]_B, no gene assigned.
- OmpC_tcynt[p]_cplx_R -> OmpC_tcynt[e]_cplx_R. TCYNTtex_OmpC[e]_F, no gene assigned.
- DipZ_mono + DsbC_mono -> DsbC_DipZ_cplx. DsbC_DipZ_cplx_FORM, no gene assigned.
- DsbC_DipZ_dsbcox[p]_cplx -> DsbC_DipZ_dsbcrd[p]_cplx. TDSR1_DsbC_DipZ[p]_B, no gene assigned.
- DipZ_mono + DsbG_mono -> DipZ_DsbG_cplx. DipZ_DsbG_cplx_FORM, no gene assigned.
- DipZ_DsbG_dsbgox[p]_cplx -> DipZ_DsbG_dsbgrd[p]_cplx. TDSR2_DipZ_DsbG[p]_B, no gene assigned.
- KbaY_mono + KbaZ_mono -> KbaZ_KbaY_cplx. KbaZ_KbaY_cplx_FORM, no gene assigned.
- PntA_mono + PntB_mono -> PntB_PntA_cplx. PntB_PntA_cplx_FORM, no gene assigned.
- NAD+ + NADPH + PntB_PntA_cplx -> PntB_PntA_nad_cplx. NADTRHD_PntB_PntA_A, no gene assigned.
- PntB_PntA_nad_cplx -> PntB_PntA_nadh_cplx. NADTRHD_PntB_PntA_B, no gene assigned.
- PntB_PntA_nadh_cplx -> NADH + NADP+ + PntB_PntA_cplx_inact. NADTRHD_PntB_PntA_C, no gene assigned.
- PntB_PntA_cplx_inact -> PntB_PntA_cplx + DM_PntB_PntA_cplx_ProtM_min_slack + DM_PntB_PntA_cplx_ProtM_max_slack. PntB_PntA_DREC, no gene assigned.
- PntB_PntA_cplx + DM_PntB_PntA_cplx_ProtM_min_slack + 100000 DM_PntB_PntA_cplx_ProtM_max_slack ->. DM_PntB_PntA_cplx, no gene assigned.
- PntB_PntA_nadh_cplx_2 -> PntB_PntA_nad_cplx_2. THD2pp_PntB_PntA_B, no gene assigned.
- PntB_PntA_nad_cplx_2 -> 2 H+ + NAD+ + NADPH + PntB_PntA_cplx_inact. THD2pp_PntB_PntA_C, no gene assigned.
- Bcp_mono + TrxA_mono -> Bcp_TrxA_cplx. Bcp_TrxA_cplx_FORM, no gene assigned.
- NupG_thymd[p]_cplx -> NupG_thymd_cplx. THMDt2pp_NupG[p]_B, no gene assigned.
- NupC_thymd[p]_cplx -> NupC_thymd_cplx. THMDt2pp_NupC[p]_B, no gene assigned.
- XapB_thymd[p]_cplx -> XapB_thymd_cplx. THMDt2rpp_XapB[p]_B, no gene assigned.
- XapB_thymd_cplx_R -> XapB_thymd[p]_cplx_R. THMDt2rpp_XapB[p]_F, no gene assigned.
- PhoE_thymd[e]_cplx -> PhoE_thymd[p]_cplx. THMDtex_PhoE[e]_B, no gene assigned.
- PhoE_thymd[p]_cplx_R -> PhoE_thymd[e]_cplx_R. THMDtex_PhoE[e]_F, no gene assigned.
- OmpF_thymd[e]_cplx -> OmpF_thymd[p]_cplx. THMDtex_OmpF[e]_B, no gene assigned.
- OmpF_thymd[p]_cplx_R -> OmpF_thymd[e]_cplx_R. THMDtex_OmpF[e]_F, no gene assigned.
- OmpN_thymd[e]_cplx -> OmpN_thymd[p]_cplx. THMDtex_OmpN[e]_B, no gene assigned.
- OmpN_thymd[p]_cplx_R -> OmpN_thymd[e]_cplx_R. THMDtex_OmpN[e]_F, no gene assigned.
- OmpC_thymd[e]_cplx -> OmpC_thymd[p]_cplx. THMDtex_OmpC[e]_B, no gene assigned.
- OmpC_thymd[p]_cplx_R -> OmpC_thymd[e]_cplx_R. THMDtex_OmpC[e]_F, no gene assigned.
- TbpA_mono + ThiP_mono + ThiQ_mono -> TbpA_ThiP_ThiQ_cplx. TbpA_ThiP_ThiQ_cplx_FORM, no gene assigned.
- TbpA_ThiP_ThiQ_thm[p]_cplx -> TbpA_ThiP_ThiQ_thm_cplx. THMabcpp_TbpA_ThiP_ThiQ[p]_B, no gene assigned.
- PhoE_thm[e]_cplx -> PhoE_thm[p]_cplx. THMtex_PhoE[e]_B, no gene assigned.
- PhoE_thm[p]_cplx_R -> PhoE_thm[e]_cplx_R. THMtex_PhoE[e]_F, no gene assigned.
- OmpF_thm[e]_cplx -> OmpF_thm[p]_cplx. THMtex_OmpF[e]_B, no gene assigned.
- OmpF_thm[p]_cplx_R -> OmpF_thm[e]_cplx_R. THMtex_OmpF[e]_F, no gene assigned.
- OmpN_thm[e]_cplx -> OmpN_thm[p]_cplx. THMtex_OmpN[e]_B, no gene assigned.
- OmpN_thm[p]_cplx_R -> OmpN_thm[e]_cplx_R. THMtex_OmpN[e]_F, no gene assigned.
- OmpC_thm[e]_cplx -> OmpC_thm[p]_cplx. THMtex_OmpC[e]_B, no gene assigned.
- OmpC_thm[p]_cplx_R -> OmpC_thm[e]_cplx_R. THMtex_OmpC[e]_F, no gene assigned.
- PhoE_thrp[e]_cplx -> PhoE_thrp[p]_cplx. THRPtex_PhoE[e]_B, no gene assigned.
- PhoE_thrp[p]_cplx_R -> PhoE_thrp[e]_cplx_R. THRPtex_PhoE[e]_F, no gene assigned.
- OmpF_thrp[e]_cplx -> OmpF_thrp[p]_cplx. THRPtex_OmpF[e]_B, no gene assigned.
- OmpF_thrp[p]_cplx_R -> OmpF_thrp[e]_cplx_R. THRPtex_OmpF[e]_F, no gene assigned.
- OmpN_thrp[e]_cplx -> OmpN_thrp[p]_cplx. THRPtex_OmpN[e]_B, no gene assigned.
- OmpN_thrp[p]_cplx_R -> OmpN_thrp[e]_cplx_R. THRPtex_OmpN[e]_F, no gene assigned.
- OmpC_thrp[e]_cplx -> OmpC_thrp[p]_cplx. THRPtex_OmpC[e]_B, no gene assigned.
- OmpC_thrp[p]_cplx_R -> OmpC_thrp[e]_cplx_R. THRPtex_OmpC[e]_F, no gene assigned.
- LivF_LivG_LivH_LivJ_LivM_thr-L[p]_cplx -> LivF_LivG_LivH_LivJ_LivM_thr-L_cplx. THRabcpp_LivF_LivG_LivH_LivJ_LivM[p]_B, no gene assigned.
- RhtA_thr-L_cplx -> RhtA_thr-L[p]_cplx. THRt2pp_RhtA_B, no gene assigned.
- RhtC_thr-L_cplx -> RhtC_thr-L[p]_cplx. THRt2pp_RhtC_B, no gene assigned.
- RhtC_mono_inact -> RhtC_mono + DM_RhtC_mono_ProtM_min_slack + DM_RhtC_mono_ProtM_max_slack. RhtC_DREC, no gene assigned.
- RhtC_mono + DM_RhtC_mono_ProtM_min_slack + 100000 DM_RhtC_mono_ProtM_max_slack ->. DM_RhtC_mono, no gene assigned.
- TdcC_thr-L[p]_cplx -> TdcC_thr-L_cplx. THRt2rpp_TdcC[p]_B, no gene assigned.
- TdcC_thr-L_cplx_R -> TdcC_thr-L[p]_cplx_R. THRt2rpp_TdcC[p]_F, no gene assigned.
- SstT_thr-L[p]_cplx -> SstT_na1_cplx_2. THRt4pp_SstT[p]_B, no gene assigned.
- PhoE_thr-L[e]_cplx -> PhoE_thr-L[p]_cplx. THRtex_PhoE[e]_B, no gene assigned.
- PhoE_thr-L[p]_cplx_R -> PhoE_thr-L[e]_cplx_R. THRtex_PhoE[e]_F, no gene assigned.
- OmpF_thr-L[e]_cplx -> OmpF_thr-L[p]_cplx. THRtex_OmpF[e]_B, no gene assigned.
- OmpF_thr-L[p]_cplx_R -> OmpF_thr-L[e]_cplx_R. THRtex_OmpF[e]_F, no gene assigned.
- OmpN_thr-L[e]_cplx -> OmpN_thr-L[p]_cplx. THRtex_OmpN[e]_B, no gene assigned.
- OmpN_thr-L[p]_cplx_R -> OmpN_thr-L[e]_cplx_R. THRtex_OmpN[e]_F, no gene assigned.
- OmpC_thr-L[e]_cplx -> OmpC_thr-L[p]_cplx. THRtex_OmpC[e]_B, no gene assigned.
- OmpC_thr-L[p]_cplx_R -> OmpC_thr-L[e]_cplx_R. THRtex_OmpC[e]_F, no gene assigned.
- OmpN_thym[e]_cplx -> OmpN_thym[p]_cplx. THYMtex_OmpN[e]_B, no gene assigned.
- OmpN_thym[p]_cplx_R -> OmpN_thym[e]_cplx_R. THYMtex_OmpN[e]_F, no gene assigned.
- OmpC_thym[e]_cplx -> OmpC_thym[p]_cplx. THYMtex_OmpC[e]_B, no gene assigned.
- OmpC_thym[p]_cplx_R -> OmpC_thym[e]_cplx_R. THYMtex_OmpC[e]_F, no gene assigned.
- PhoE_thym[e]_cplx -> PhoE_thym[p]_cplx. THYMtex_PhoE[e]_B, no gene assigned.
- PhoE_thym[p]_cplx_R -> PhoE_thym[e]_cplx_R. THYMtex_PhoE[e]_F, no gene assigned.
- OmpF_thym[e]_cplx -> OmpF_thym[p]_cplx. THYMtex_OmpF[e]_B, no gene assigned.
- OmpF_thym[p]_cplx_R -> OmpF_thym[e]_cplx_R. THYMtex_OmpF[e]_F, no gene assigned.
- YnfE_mono + YnfF_mono + YnfG_mono + YnfH_mono -> YnfE_YnfF_YnfG_YnfH_cplx. YnfE_YnfF_YnfG_YnfH_cplx_FORM, no gene assigned.
- TorZ_TorY_tmao[p]_cplx -> TorZ_TorY_tma[p]_cplx. TMAOR1pp_TorZ_TorY[p]_B, no gene assigned.
- TorC_TorA_tmao[p]_cplx -> TorC_TorA_tma[p]_cplx. TMAOR1pp_TorC_TorA[p]_B, no gene assigned.
- DmsA_mono + DmsB_mono + DmsC_mono -> DmsA_DmsB_DmsC_cplx. DmsA_DmsB_DmsC_cplx_FORM, no gene assigned.
- TorY_mono + TorZ_mono -> TorZ_TorY_cplx. TorZ_TorY_cplx_FORM, no gene assigned.
- TorZ_TorY_tmao[p]_cplx_2 -> TorZ_TorY_tma[p]_cplx_2. TMAOR2pp_TorZ_TorY[p]_B, no gene assigned.
- TorA_mono + TorC_mono -> TorC_TorA_cplx. TorC_TorA_cplx_FORM, no gene assigned.
- TorC_TorA_tmao[p]_cplx_2 -> TorC_TorA_tma[p]_cplx_2. TMAOR2pp_TorC_TorA[p]_B, no gene assigned.
- PhoE_tmao[e]_cplx -> PhoE_tmao[p]_cplx. TMAOtex_PhoE[e]_B, no gene assigned.
- PhoE_tmao[p]_cplx_R -> PhoE_tmao[e]_cplx_R. TMAOtex_PhoE[e]_F, no gene assigned.
- OmpF_tmao[e]_cplx -> OmpF_tmao[p]_cplx. TMAOtex_OmpF[e]_B, no gene assigned.
- OmpF_tmao[p]_cplx_R -> OmpF_tmao[e]_cplx_R. TMAOtex_OmpF[e]_F, no gene assigned.
- OmpN_tmao[e]_cplx -> OmpN_tmao[p]_cplx. TMAOtex_OmpN[e]_B, no gene assigned.
- OmpN_tmao[p]_cplx_R -> OmpN_tmao[e]_cplx_R. TMAOtex_OmpN[e]_F, no gene assigned.
- OmpC_tmao[e]_cplx -> OmpC_tmao[p]_cplx. TMAOtex_OmpC[e]_B, no gene assigned.
- OmpC_tmao[p]_cplx_R -> OmpC_tmao[e]_cplx_R. TMAOtex_OmpC[e]_F, no gene assigned.
- PhoE_tma[e]_cplx -> PhoE_tma[p]_cplx. TMAtex_PhoE[e]_B, no gene assigned.
- PhoE_tma[p]_cplx_R -> PhoE_tma[e]_cplx_R. TMAtex_PhoE[e]_F, no gene assigned.
- OmpF_tma[e]_cplx -> OmpF_tma[p]_cplx. TMAtex_OmpF[e]_B, no gene assigned.
- OmpF_tma[p]_cplx_R -> OmpF_tma[e]_cplx_R. TMAtex_OmpF[e]_F, no gene assigned.
- OmpN_tma[e]_cplx -> OmpN_tma[p]_cplx. TMAtex_OmpN[e]_B, no gene assigned.
- OmpN_tma[p]_cplx_R -> OmpN_tma[e]_cplx_R. TMAtex_OmpN[e]_F, no gene assigned.
- OmpC_tma[e]_cplx -> OmpC_tma[p]_cplx. TMAtex_OmpC[e]_B, no gene assigned.
- OmpC_tma[p]_cplx_R -> OmpC_tma[e]_cplx_R. TMAtex_OmpC[e]_F, no gene assigned.
- TrxA_mono + TrxB_mono -> TrxA_TrxB_TrxB_cplx. TrxA_TrxB_TrxB_cplx_FORM, no gene assigned.
- TreA_tre[p]_cplx -> TreA_glc-D[p]_cplx. TREHpp_TreA[p]_B, no gene assigned.
- Crr_PtsH_PtsI_TreB_tre[p]_cplx -> Crr_PtsH_PtsI_TreB_tre6p_cplx. TREptspp_Crr_PtsH_PtsI_TreB[p]_B, no gene assigned.
- PhoE_tre[e]_cplx -> PhoE_tre[p]_cplx. TREtex_PhoE[e]_B, no gene assigned.
- PhoE_tre[p]_cplx_R -> PhoE_tre[e]_cplx_R. TREtex_PhoE[e]_F, no gene assigned.
- OmpF_tre[e]_cplx -> OmpF_tre[p]_cplx. TREtex_OmpF[e]_B, no gene assigned.
- OmpF_tre[p]_cplx_R -> OmpF_tre[e]_cplx_R. TREtex_OmpF[e]_F, no gene assigned.
- OmpN_tre[e]_cplx -> OmpN_tre[p]_cplx. TREtex_OmpN[e]_B, no gene assigned.
- OmpN_tre[p]_cplx_R -> OmpN_tre[e]_cplx_R. TREtex_OmpN[e]_F, no gene assigned.
- OmpC_tre[e]_cplx -> OmpC_tre[p]_cplx. TREtex_OmpC[e]_B, no gene assigned.
- OmpC_tre[p]_cplx_R -> OmpC_tre[e]_cplx_R. TREtex_OmpC[e]_F, no gene assigned.
- TrpA_mono + TrpB_mono -> TrpA_TrpB_cplx. TrpA_TrpB_cplx_FORM, no gene assigned.
- AroP_trp-L[p]_cplx -> AroP_trp-L_cplx. TRPt2rpp_AroP[p]_B, no gene assigned.
- AroP_trp-L_cplx_R -> AroP_trp-L[p]_cplx_R. TRPt2rpp_AroP[p]_F, no gene assigned.
- Mtr_trp-L[p]_cplx -> Mtr_trp-L_cplx. TRPt2rpp_Mtr[p]_B, no gene assigned.
- Mtr_trp-L_cplx_R -> Mtr_trp-L[p]_cplx_R. TRPt2rpp_Mtr[p]_F, no gene assigned.
- TnaB_trp-L[p]_cplx -> TnaB_trp-L_cplx. TRPt2rpp_TnaB[p]_B, no gene assigned.
- TnaB_trp-L_cplx_R -> TnaB_trp-L[p]_cplx_R. TRPt2rpp_TnaB[p]_F, no gene assigned.
- PhoE_trp-L[e]_cplx -> PhoE_trp-L[p]_cplx. TRPtex_PhoE[e]_B, no gene assigned.
- PhoE_trp-L[p]_cplx_R -> PhoE_trp-L[e]_cplx_R. TRPtex_PhoE[e]_F, no gene assigned.
- OmpF_trp-L[e]_cplx -> OmpF_trp-L[p]_cplx. TRPtex_OmpF[e]_B, no gene assigned.
- OmpF_trp-L[p]_cplx_R -> OmpF_trp-L[e]_cplx_R. TRPtex_OmpF[e]_F, no gene assigned.
- OmpN_trp-L[e]_cplx -> OmpN_trp-L[p]_cplx. TRPtex_OmpN[e]_B, no gene assigned.
- OmpN_trp-L[p]_cplx_R -> OmpN_trp-L[e]_cplx_R. TRPtex_OmpN[e]_F, no gene assigned.
- OmpC_trp-L[e]_cplx -> OmpC_trp-L[p]_cplx. TRPtex_OmpC[e]_B, no gene assigned.
- OmpC_trp-L[p]_cplx_R -> OmpC_trp-L[e]_cplx_R. TRPtex_OmpC[e]_F, no gene assigned.
- CysA_mono + CysP_mono + CysU_mono + CysW_mono -> CysA_CysP_CysU_CysW_cplx. CysA_CysP_CysU_CysW_cplx_FORM, no gene assigned.
- CysA_CysP_CysU_CysW_tsul[p]_cplx -> CysA_CysP_CysU_CysW_tsul_cplx. TSULabcpp_CysA_CysP_CysU_CysW[p]_B, no gene assigned.
- CysA_mono + CysU_mono + CysW_mono + Sbp_mono -> CysA_CysU_CysW_Sbp_cplx. CysA_CysU_CysW_Sbp_cplx_FORM, no gene assigned.
- CysA_CysU_CysW_Sbp_tsul[p]_cplx -> CysA_CysU_CysW_Sbp_tsul_cplx. TSULabcpp_CysA_CysU_CysW_Sbp[p]_B, no gene assigned.
- PhoE_tsul[e]_cplx -> PhoE_tsul[p]_cplx. TSULtex_PhoE[e]_B, no gene assigned.
- PhoE_tsul[p]_cplx_R -> PhoE_tsul[e]_cplx_R. TSULtex_PhoE[e]_F, no gene assigned.
- OmpF_tsul[e]_cplx -> OmpF_tsul[p]_cplx. TSULtex_OmpF[e]_B, no gene assigned.
- OmpF_tsul[p]_cplx_R -> OmpF_tsul[e]_cplx_R. TSULtex_OmpF[e]_F, no gene assigned.
- OmpN_tsul[e]_cplx -> OmpN_tsul[p]_cplx. TSULtex_OmpN[e]_B, no gene assigned.
- OmpN_tsul[p]_cplx_R -> OmpN_tsul[e]_cplx_R. TSULtex_OmpN[e]_F, no gene assigned.
- OmpC_tsul[e]_cplx -> OmpC_tsul[p]_cplx. TSULtex_OmpC[e]_B, no gene assigned.
- OmpC_tsul[p]_cplx_R -> OmpC_tsul[e]_cplx_R. TSULtex_OmpC[e]_F, no gene assigned.
- FadL_ttdca[e]_cplx -> FadL_ttdca[p]_cplx. TTDCAtexi_FadL[e]_B, no gene assigned.
- FadL_ttdcea[e]_cplx -> FadL_ttdcea[p]_cplx. TTDCEAtexi_FadL[e]_B, no gene assigned.
- ModA_mono + ModB_mono + ModC_mono -> ModA_ModB_ModC_cplx. ModA_ModB_ModC_cplx_FORM, no gene assigned.
- ModA_ModB_ModC_tungs[p]_cplx -> ModA_ModB_ModC_tungs_cplx. TUNGSabcpp_ModA_ModB_ModC[p]_B, no gene assigned.
- OmpC_tungs[e]_cplx -> OmpC_tungs[p]_cplx. TUNGStex_OmpC[e]_B, no gene assigned.
- OmpC_tungs[p]_cplx_R -> OmpC_tungs[e]_cplx_R. TUNGStex_OmpC[e]_F, no gene assigned.
- OmpN_tungs[e]_cplx -> OmpN_tungs[p]_cplx. TUNGStex_OmpN[e]_B, no gene assigned.
- OmpN_tungs[p]_cplx_R -> OmpN_tungs[e]_cplx_R. TUNGStex_OmpN[e]_F, no gene assigned.
- PhoE_tungs[e]_cplx -> PhoE_tungs[p]_cplx. TUNGStex_PhoE[e]_B, no gene assigned.